indole-3-acetate biosynthesis IV (bacteria) in an organism or community that the file does not name
Subsystem of C_symbiosum (DriesClose/Validation-PaRMMoSaHN), a genome-scale metabolic model of an organism or community that the file does not name. It holds 7 reactions and 1 gene.

- H2O + Acetamide => NH3 + Acetate in the cytosol. Acetamide amidohydrolase (EC 3.5.1.4), encoded by NOEMGP_02930. KEGG R00321; MetaNetX MNXR95815.
- H2O + H+ + 2-Phenylacetamide => NH3 + PACT in the cytosol. 2-phenylacetamide amidohydrolase (EC 3.5.1.4), encoded by NOEMGP_02930. KEGG R02540; MetaNetX MNXR95813.
- H2O + Indole-3-acetamide => NH3 + Indoleacetate in the cytosol. Indole-3-acetamide amidohydrolase (EC 3.5.1.4), encoded by NOEMGP_02930. KEGG R03096; MetaNetX MNXR95814.
- H2O + 4-Guanidinobutanamide => NH3 + 4-Guanidinobutanoate in the cytosol. 4-Guanidinobutanamide amidohydrolase (EC 3.5.1.4), encoded by NOEMGP_02930. KEGG R03180; MetaNetX MNXR95812.
- H2O + Acrylamide => NH3 + Acrylate in the cytosol. AMID5 (EC 3.5.1.4), encoded by NOEMGP_02930. KEGG R05551; MetaNetX MNXR95816.
- H2O + Benzamide => NH3 + Benzoate in the cytosol. Acylamide aminohydrolase (EC 3.5.1.4), encoded by NOEMGP_02930. KEGG R05590; MetaNetX MNXR109702.
- H2O + Monocarboxylic acid amide => NH3 + Carboxylic acid in the cytosol. Monocarboxylic acid amide amidohydrolase (EC 3.5.1.4), encoded by NOEMGP_02930. KEGG R03909; MetaNetX MNXR108518.